# Cardiolipin Biosynthesis CL(14:0/18:2(9Z,12Z)/18:4(6Z,9Z,12Z,15Z)/18:1(9Z)) (PW202868)

Organism: Homo sapiens
Category: Metabolic

## Summary
Cardiolipin (CL) is an important component of the inner mitochondrial membrane where it constitutes about 20% of the total lipid composition. It is essential for the optimal function of numerous enzymes that are involved in mitochondrial energy metabolism (Wikipedia). Cardiolipin biosynthesis occurs mainly in the mitochondria, but there also exists an alternative synthesis route for CDP-diacylglycerol that takes place in the endoplasmic reticulum. This second route may supplement this pathway. All membrane-localized enzymes are coloured dark green in the image. First, dihydroxyacetone phosphate (or glycerone phosphate) from glycolysis is used by the cytosolic enzyme glycerol-3-phosphate dehydrogenase [NAD(+)] to synthesize sn-glycerol 3-phosphate. Second, the mitochondrial outer membrane enzyme glycerol-3-phosphate acyltransferase esterifies an acyl-group to the sn-1 position of sn-glycerol 3-phosphate to form 1-acyl-sn-glycerol 3-phosphate (lysophosphatidic acid or LPA). Third, the enzyme 1-acyl-sn-glycerol-3-phosphate acyltransferase converts LPA into phosphatidic acid (PA or 1,2-diacyl-sn-glycerol 3-phosphate) by esterifying an acyl-group to the sn-2 position of the glycerol backbone. PA is then transferred to the inner mitochondrial membrane to continue cardiolipin synthesis. Fourth, magnesium-dependent phosphatidate cytidylyltransferase catalyzes the conversion of PA into CDP-diacylglycerol. Fifth, CDP-diacylglycerol--glycerol-3-phosphate 3-phosphatidyltransferase synthesizes phosphatidylglycerophosphate (PGP). Sixth, phosphatidylglycerophosphatase and protein-tyrosine phosphatase dephosphorylates PGP to form phosphatidylglycerol (PG). Last, cardiolipin synthase catalyzes the synthesis of cardiolipin by transferring a phosphatidyl group from a second CDP-diacylglycerol to PG. It requires a divalent metal cation cofactor.

## Proteins
Glycerol-3-phosphate dehydrogenase [NAD(+)], cytoplasmic (GPD1, P21695); 1-Acyl-sn-glycerol-3-phosphate acyltransferase epsilon (AGPAT5, Q9NUQ2); Phosphatidate cytidylyltransferase 2 (CDS2, O95674); CDP-diacylglycerol--glycerol-3-phosphate 3-phosphatidyltransferase, mitochondrial (PGS1, Q32NB8); Phosphatidylglycerophosphatase and protein-tyrosine phosphatase 1 (PTPMT1, Q8WUK0); Cardiolipin synthase (CRLS1, Q9UJA2); Glycerol-3-phosphate acyltransferase

## Genes in the diagram
GPAM

## Metabolites
CDP-DG(14:0/18:2(9Z,12Z)); Coenzyme A; Cytidine monophosphate; Cytidine triphosphate; Dihydroxyacetone phosphate; Glycerol 3-phosphate; Hydrogen Ion; Linoleoyl-CoA; LysoPA(14:0/0:0); NAD; NADH; PA(14:0/18:2(9Z,12Z)); PG(16:0/16:0); PGP(14:0/18:2(9Z,12Z)); Phosphate; Pyrophosphate; Tetradecanoyl-CoA ; Water

## Reactions among these elements
1. Dihydroxyacetone phosphate + NADH => Glycerol 3-phosphate + NAD; enzyme: Glycerol-3-phosphate dehydrogenase [NAD(+)], cytoplasmic (GPD1)
2. CDP-DG(14:0/18:2(9Z,12Z)) + Glycerol 3-phosphate => PGP(14:0/18:2(9Z,12Z)) + Cytidine monophosphate; enzyme: CDP-diacylglycerol--glycerol-3-phosphate 3-phosphatidyltransferase, mitochondrial
3. Tetradecanoyl-CoA  + Glycerol 3-phosphate => Coenzyme A + LysoPA(14:0/0:0); enzyme: Glycerol-3-phosphate acyltransferase (GPAM), glycerol-3-phosphate acyltransferase
4. LysoPA(14:0/0:0) + Linoleoyl-CoA => Coenzyme A + PA(14:0/18:2(9Z,12Z)); enzyme: 1-Acyl-sn-glycerol-3-phosphate acyltransferase epsilon

## References
PMID 16678169, PMID 21173190, PMID 22409430, PMID 16460752